SRR9206247.asm1 (Gibbons-Lab/2021_microbiome_course_data): Energy Production and Conversion
Organism: an organism or community that the file does not name
8 reactions and 7 genes.
The model file names no subsystems; reactions are grouped by the subsystem or pathway that their identifiers have in BiGG, VMH, KEGG or MetaCyc, so a group may be only a fragment of its pathway.

- H+ + Pyruvate + Thiamine diphosphate => CO2 + Hydroxy ethyl Thiamin diphosphate in the cytosol. Acetolactate synthase (EC 2.2.1.6), encoded by k141_47_115. MetaNetX MNXR95272.
- Flavin adenine dinucleotide reduced + Menaquinone 7 => Flavin adenine dinucleotide oxidized + Menaquinol 7 in the cytosol. FADH2 dehydrogenase (menaquinone 7 as acceptor), encoded by k141_111_151.
- Isocitrate + Nicotinamide adenine dinucleotide phosphate <=> H+ + Nicotinamide adenine dinucleotide phosphate - reduced + Oxalosuccinate in the cytosol. Isocitrate:NADP+ oxidoreductase (decarboxylating), encoded by k141_174_9.
- H+ + Oxalosuccinate => 2-Oxoglutarate + CO2 in the cytosol. Oxalosuccinate carboxy-lyase (2-oxoglutarate-forming), encoded by k141_174_9.
- ATP + Sedoheptulose 7-phosphate => ADP + Sedoheptulose 1,7-bisphosphate + H+ in the cytosol. Phosphofructokinase (s7p), encoded by k141_97_1.
- H2O + Menaquinone 7 + Pyruvate => Acetate + CO2 + Menaquinol 7 in the cytosol. Pyruvate:menaquinone oxidoreductase, encoded by k141_9_35.
- Acetate + ATP + Coenzyme A => Acetyl-CoA + AMP + Diphosphate in the cytosol. Acetyl-CoA synthetase, encoded by k141_47_12.
- Flavin adenine dinucleotide oxidized + 2 H+ + Menaquinone 7 + Succinate => Flavin adenine dinucleotide reduced + Fumarate + Menaquinol 7 in the cytosol. Succinate dehydrogenase dehydrogenase (menaquinone 8 as acceptor), encoded by k141_162_128.